KBase model GCF_000007805.1: Benzoate degradation
Organism: Pseudomonas syringae pv. tomato str. DC3000
4 reactions and 9 genes.
The model file names no subsystems; reactions are grouped by the subsystem or pathway that their identifiers have in BiGG, VMH, KEGG or MetaCyc, so a group may be only a fragment of its pathway.

reaction | equation | compartment | EC | gene rule | PMID
rxn01192_c0: Protocatechuate:oxygen 3,4-oxidoreductase (decyclizing) | O2 + Protocatechuate -> 2 H+ + 3-Carboxy-cis,cis-muconate | cytosol | 1.13.11.3 | pcaG or pcaH | -
rxn02369_c0: 2-Carboxy-2,5-dihydro-5-oxofuran-2-acetate lyase (decyclizing) | 4-Carboxymuconolactone <-> H+ + 3-Carboxy-cis,cis-muconate | cytosol | 5.5.1.2 | PSPTO_RS12155 | -
rxn02483_c0: 4-Carboxymuconolactone carboxy-lyase | H+ + 4-Carboxymuconolactone -> CO2 + 3-oxoadipate-enol-lactone | cytosol | 4.1.1.44 | PSPTO_RS14835 and pcaC and PSPTO_RS23190 and PSPTO_RS14830 | -
rxn02144_c0: 4-Carboxymethylbut-3-en-4-olide enol-lactonohydrolase | H2O + 3-oxoadipate-enol-lactone -> H+ + 3-Oxoadipate | cytosol | 3.1.1.24 | pcaD and PSPTO_RS21190 | -